One subsystem of GCA_002925905.1 (dienerlab/2026_strain_course), a genome-scale metabolic model of an organism or community that the file does not name: 5 reactions and 10 genes.

reaction | equation | compartment | EC | gene rule | PMID
3-Oxopropanoate:NAD+ oxidoreductase (decarboxylating, CoA-acetylating) | NAD + CoA + 3-Oxopropanoate -> CO2 + NADH + Acetyl-CoA | cytosol | 1.2.1.18 | PRDB01000001_1_1227 or PRDB01000001_1_718 or PRDB01000001_1_760 or PRDB01000001_1_880 or PRDB01000002_1_49 or PRDB01000002_1_536 or PRDB01000005_1_69 or PRDB01000006_1_224 or PRDB01000008_1_181 or PRDB01000011_1_191 | -
3-Oxopropanoate:NADP+ oxidoreductase (decarboxylating, CoA-acetylating) | NADP + CoA + 3-Oxopropanoate -> CO2 + NADPH + Acetyl-CoA | cytosol | 1.2.1.18 | PRDB01000001_1_1227 or PRDB01000001_1_718 or PRDB01000001_1_760 or PRDB01000001_1_880 or PRDB01000002_1_49 or PRDB01000002_1_536 or PRDB01000005_1_69 or PRDB01000006_1_224 or PRDB01000008_1_181 or PRDB01000011_1_191 | -
3-oxopropanoate:NADP+ oxidoreductase (CoA-malonylating) | NADP + CoA + 3-Oxopropanoate <-> H+ + NADPH + Malonyl-CoA | cytosol | 1.2.1.18 | PRDB01000001_1_1227 or PRDB01000001_1_718 or PRDB01000001_1_760 or PRDB01000001_1_880 or PRDB01000002_1_49 or PRDB01000002_1_536 or PRDB01000005_1_69 or PRDB01000006_1_224 or PRDB01000008_1_181 or PRDB01000011_1_191 | -
L-Alanine:3-oxopropanoate aminotransferase | L-Alanine + 3-Oxopropanoate <-> Pyruvate + beta-Alanine | cytosol | 2.6.1.18 | - | -
L-Alanine:3-oxopropanoate aminotransferase | L-Alanine + 3-Oxo-2-methylpropanoate <-> Pyruvate + L-3-Amino-isobutyrate | cytosol | 2.6.1.18 | - | -

Subsystem: beta-alanine degradation II